ecModel (Yeast-Species-GEMs, ec_yHMPu5000034710_Kluyveromyces_dobzhanskii_GEM): Reactions with no subsystem (part 6 of 19)
Organism: an organism that the file does not name
3459 reactions and 605 genes.

- phosphate [Golgi membrane] => phosphate [cytoplasm]. phosphate transport, cytoplasm-Golgi membrane (reversible), no gene assigned.
- H+ [Golgi membrane] => H+ [cytoplasm]. H+ transport, cytoplasm-Golgi membrane (reversible), no gene assigned.
- CO2 [Golgi membrane] => CO2 [cytoplasm]. carbon dioxide transport, cytoplasm-Golgi membrane (reversible), no gene assigned.
- ATP [Golgi membrane] => ATP [cytoplasm]. ATP transport, cytoplasm-Golgi membrane (reversible), no gene assigned.
- ADP [Golgi membrane] => ADP [cytoplasm]. ADP transport, cytoplasm-Golgi membrane (reversible), no gene assigned.
- H2O [mitochondrial membrane] => H2O [cytoplasm]. H2O transport, cytoplasm-mitochondrial membrane (reversible), no gene assigned.
- CO2 [mitochondrial membrane] => CO2 [cytoplasm]. carbon dioxide transport, cytoplasm-mitochondrial membrane (reversible), no gene assigned.
- CoA [cytoplasm] => CoA [mitochondrial membrane]. coenzyme A transport, mitochondrial membrane-cytoplasm (reversible), encoded by A0A0A8L7N5_9SACH.
- H+ [mitochondrial membrane] => H+ [mitochondrion]. H+ transport, mitochondrion-mitochondrial membrane (reversible), no gene assigned.
- CMP [mitochondrial membrane] => CMP [mitochondrion]. CMP transport, mitochondrion-mitochondrial membrane (reversible), encoded by A0A0A8L8C0_9SACH.
- phosphate [mitochondrial membrane] => phosphate [mitochondrion]. phosphate transport, mitochondrion-mitochondrial membrane (reversible), encoded by A0A0A8LCY4_9SACH.
- diphosphate [mitochondrial membrane] => diphosphate [mitochondrion]. diphosphate transport, mitochondrion-mitochondrial membrane (reversible), no gene assigned.
- diphosphate [cytoplasm] + 2 H+ [cytoplasm] => 2 H+ [extracellular] + diphosphate [extracellular]. Pyrophosphate transport in via proton symport (reversible), no gene assigned. NOTES: added after the Biolog update (PR #149); seed:rxn11395;diphosphate_P Source
- AMP [cytoplasm] + H+ [cytoplasm] => H+ [extracellular] + AMP [extracellular]. AMP transport in/out via proton symport (reversible), no gene assigned. NOTES: added after the Biolog update (PR #149); seed:rxn05497;AMP_P Source
- CMP [cytoplasm] + H+ [cytoplasm] => H+ [extracellular] + CMP [extracellular]. CMP transport in/out via proton symport (reversible), no gene assigned. NOTES: added after the Biolog update (PR #149); seed:rxn05525;CMP_P Source
- phosphate [Golgi] => phosphate [cytoplasm]. phosphate transport (reversible), no gene assigned. NOTES: added after Gapfilling (PR #185); MNXR102871
- UDP [Golgi] => UDP [cytoplasm]. UDP transport (reversible), no gene assigned. NOTES: added after Gapfilling (PR #185); MNXR105076
- UDP [nucleus] => UDP [cytoplasm]. UDP transport (reversible), no gene assigned. NOTES: added after Gapfilling (PR #185); MNXR105076
- ADP [cytoplasm] + ATP [vacuole] => ATP [cytoplasm] + ADP [vacuole]. ATP transport (reversible) (EC 2.7.4.6), no gene assigned. NOTES: added after Gapfilling (PR #185); MNXR96123
- ADP [cytoplasm] + ATP [endoplasmic reticulum membrane] => ATP [cytoplasm] + ADP [endoplasmic reticulum membrane]. ATP transport (reversible) (EC 2.7.4.6), no gene assigned. NOTES: added after Gapfilling (PR #185); MNXR96123
- heme o + NADH + oxygen => pmet_r_0530 in the mitochondrion. heme O monooxygenase (arm), encoded by A0A0A8L6Z4_9SACH or (A0A0A8L1M7_9SACH and A0A0A8L365_9SACH).
- pmet_r_0530 [mitochondrion] + 1.3643e-05 prot_A0A0A8L6Z4 [cytoplasm] => H2O [mitochondrion] + heme a [mitochondrion] + NAD [mitochondrion]. heme O monooxygenase (No1), encoded by A0A0A8L6Z4_9SACH.
- heme a [mitochondrion] => heme a [cytoplasm]. heme a transport, no gene assigned.
- heme a [cytoplasm] => heme a [mitochondrion]. heme a transport (reversible), no gene assigned.
- 1.3643e-05 prot_A0A0A8L365 [cytoplasm] + 1.3643e-05 prot_A0A0A8L1M7 [cytoplasm] + pmet_r_0530 [mitochondrion] => H2O [mitochondrion] + heme a [mitochondrion] + NAD [mitochondrion]. heme O monooxygenase (No2), encoded by A0A0A8L1M7_9SACH and A0A0A8L365_9SACH.
- H+ + 2 phosphate => pmet_r_4333_REV in the cytoplasm. Polyphosphate phosphohydrolase (reversible) (arm), encoded by A0A0A8L1W9_9SACH or A0A0A8L1S7_9SACH.
- 1.8057e-09 prot_A0A0A8L1W9 + pmet_r_4333_REV => H2O + polyphosphate in the cytoplasm. Polyphosphate phosphohydrolase (reversible) (No1), encoded by A0A0A8L1W9_9SACH.
- H2O + polyphosphate => pmet_r_4333 in the cytoplasm. Polyphosphate phosphohydrolase (arm), encoded by A0A0A8L1W9_9SACH or A0A0A8L1S7_9SACH.
- pmet_r_4333 + 1.8057e-09 prot_A0A0A8L1W9 => H+ + 2 phosphate in the cytoplasm. Polyphosphate phosphohydrolase (No1), encoded by A0A0A8L1W9_9SACH.
- pmet_r_4333 + 1.8057e-09 prot_A0A0A8L1S7 => H+ + 2 phosphate in the cytoplasm. Polyphosphate phosphohydrolase (No2), encoded by A0A0A8L1S7_9SACH.
- 1.8057e-09 prot_A0A0A8L1S7 + pmet_r_4333_REV => H2O + polyphosphate in the cytoplasm. Polyphosphate phosphohydrolase (reversible) (No2), encoded by A0A0A8L1S7_9SACH.
- => prot_A0A0A8KYW0 in the cytoplasm. prot_A0A0A8KYW0_exchange, encoded by A0A0A8KYW0_9SACH.
- => prot_A0A0A8KYW4 in the cytoplasm. prot_A0A0A8KYW4_exchange, encoded by A0A0A8KYW4_9SACH.
- => prot_A0A0A8KYY9 in the cytoplasm. prot_A0A0A8KYY9_exchange, encoded by A0A0A8KYY9_9SACH.
- => prot_A0A0A8KZ12 in the cytoplasm. prot_A0A0A8KZ12_exchange, encoded by A0A0A8KZ12_9SACH.
- => prot_A0A0A8KZ20 in the cytoplasm. prot_A0A0A8KZ20_exchange, encoded by A0A0A8KZ20_9SACH.
- => prot_A0A0A8KZ26 in the cytoplasm. prot_A0A0A8KZ26_exchange, encoded by A0A0A8KZ26_9SACH.
- => prot_A0A0A8KZ53 in the cytoplasm. prot_A0A0A8KZ53_exchange, encoded by A0A0A8KZ53_9SACH.
- => prot_A0A0A8KZ90 in the cytoplasm. prot_A0A0A8KZ90_exchange, encoded by A0A0A8KZ90_9SACH.
- => prot_A0A0A8KZA3 in the cytoplasm. prot_A0A0A8KZA3_exchange, encoded by A0A0A8KZA3_9SACH.
- H2O [vacuole] + Ca(2+) [cytoplasm] + ATP [vacuole] + 7.8468e-07 prot_A0A0A8KZA3 [cytoplasm] => H+ [vacuole] + phosphate [vacuole] + Ca(2+) [vacuole] + ADP [vacuole]. Calcium-transporting ATPase 2 (EC 3.6.3.8) (Vacuolar Ca(2+)-ATPase) (No1), encoded by A0A0A8KZA3_9SACH.
- => prot_A0A0A8KZH6 in the cytoplasm. prot_A0A0A8KZH6_exchange, encoded by A0A0A8KZH6_9SACH.
- => prot_A0A0A8KZL9 in the cytoplasm. prot_A0A0A8KZL9_exchange, encoded by A0A0A8KZL9_9SACH.
- => prot_A0A0A8KZQ3 in the cytoplasm. prot_A0A0A8KZQ3_exchange, encoded by A0A0A8KZQ3_9SACH.
- => prot_A0A0A8KZR9 in the cytoplasm. prot_A0A0A8KZR9_exchange, encoded by A0A0A8KZR9_9SACH.
- => prot_A0A0A8KZW7 in the cytoplasm. prot_A0A0A8KZW7_exchange, encoded by A0A0A8KZW7_9SACH.
- => prot_A0A0A8KZY4 in the cytoplasm. prot_A0A0A8KZY4_exchange, encoded by A0A0A8KZY4_9SACH.
- => prot_A0A0A8L005 in the cytoplasm. prot_A0A0A8L005_exchange, encoded by A0A0A8L005_9SACH.
- => prot_A0A0A8L050 in the cytoplasm. prot_A0A0A8L050_exchange, encoded by A0A0A8L050_9SACH.
- => prot_A0A0A8L0A3 in the cytoplasm. prot_A0A0A8L0A3_exchange, encoded by A0A0A8L0A3_9SACH.
- => prot_A0A0A8L0B7 in the cytoplasm. prot_A0A0A8L0B7_exchange, encoded by A0A0A8L0B7_9SACH.
- pmet_r_4196 [endoplasmic reticulum] + 2.5253e-07 prot_A0A0A8L0B7 [cytoplasm] => H+ [endoplasmic reticulum] + NAD [endoplasmic reticulum] + 2 Ferrocytochrome b5 [endoplasmic reticulum]. NADH:ferricytochrome-b5 oxidoreductase (No2), encoded by A0A0A8L0B7_9SACH.
- H+ + NAD + 2 Ferrocytochrome b5 => pmet_r_4196_REV in the endoplasmic reticulum. NADH:ferricytochrome-b5 oxidoreductase (reversible) (arm), encoded by A0A0A8LDS5_9SACH or A0A0A8L0B7_9SACH.
- 1.3889e-06 prot_A0A0A8LDS5 [cytoplasm] + pmet_r_4196_REV [endoplasmic reticulum] => NADH [endoplasmic reticulum] + 2 Ferricytochrome b5 [endoplasmic reticulum]. NADH:ferricytochrome-b5 oxidoreductase (reversible) (No1), encoded by A0A0A8LDS5_9SACH.
- NADH + 2 Ferricytochrome b5 => pmet_r_4196 in the endoplasmic reticulum. NADH:ferricytochrome-b5 oxidoreductase (arm), encoded by A0A0A8LDS5_9SACH or A0A0A8L0B7_9SACH.
- pmet_r_4196 [endoplasmic reticulum] + 2.5253e-07 prot_A0A0A8LDS5 [cytoplasm] => H+ [endoplasmic reticulum] + NAD [endoplasmic reticulum] + 2 Ferrocytochrome b5 [endoplasmic reticulum]. NADH:ferricytochrome-b5 oxidoreductase (No1), encoded by A0A0A8LDS5_9SACH.
- 1.3889e-06 prot_A0A0A8L0B7 [cytoplasm] + pmet_r_4196_REV [endoplasmic reticulum] => NADH [endoplasmic reticulum] + 2 Ferricytochrome b5 [endoplasmic reticulum]. NADH:ferricytochrome-b5 oxidoreductase (reversible) (No2), encoded by A0A0A8L0B7_9SACH.
- 2.5253e-07 prot_A0A0A8L0B7 [cytoplasm] + pmet_r_4197 [mitochondrion] => H+ [mitochondrion] + NAD [mitochondrion] + 2 Ferrocytochrome b5 [mitochondrion]. NADH-cytochrome b5 reductase 1 (EC 1.6.2.2) (Microsomal cytochrome b reductase) (P35) (No3), encoded by A0A0A8L0B7_9SACH.
- H+ + NAD + 2 Ferrocytochrome b5 => pmet_r_4197_REV in the mitochondrion. NADH-cytochrome b5 reductase 1 (EC 1.6.2.2) (Microsomal cytochrome b reductase) (P35) (reversible) (arm), encoded by A0A0A8LDS5_9SACH or A0A0A8L427_9SACH or A0A0A8L0B7_9SACH.
- 1.3889e-06 prot_A0A0A8LDS5 [cytoplasm] + pmet_r_4197_REV [mitochondrion] => NADH [mitochondrion] + 2 Ferricytochrome b5 [mitochondrion]. NADH-cytochrome b5 reductase 1 (EC 1.6.2.2) (Microsomal cytochrome b reductase) (P35) (reversible) (No1), encoded by A0A0A8LDS5_9SACH.
- NADH + 2 Ferricytochrome b5 => pmet_r_4197 in the mitochondrion. NADH-cytochrome b5 reductase 1 (EC 1.6.2.2) (Microsomal cytochrome b reductase) (P35) (arm), encoded by A0A0A8LDS5_9SACH or A0A0A8L427_9SACH or A0A0A8L0B7_9SACH.
- 2.5253e-07 prot_A0A0A8LDS5 [cytoplasm] + pmet_r_4197 [mitochondrion] => H+ [mitochondrion] + NAD [mitochondrion] + 2 Ferrocytochrome b5 [mitochondrion]. NADH-cytochrome b5 reductase 1 (EC 1.6.2.2) (Microsomal cytochrome b reductase) (P35) (No1), encoded by A0A0A8LDS5_9SACH.
- pmet_r_4197 [mitochondrion] + 2.5253e-07 prot_A0A0A8L427 [cytoplasm] => H+ [mitochondrion] + NAD [mitochondrion] + 2 Ferrocytochrome b5 [mitochondrion]. NADH-cytochrome b5 reductase 1 (EC 1.6.2.2) (Microsomal cytochrome b reductase) (P35) (No2), encoded by A0A0A8L427_9SACH.
- 1.3889e-06 prot_A0A0A8L427 [cytoplasm] + pmet_r_4197_REV [mitochondrion] => NADH [mitochondrion] + 2 Ferricytochrome b5 [mitochondrion]. NADH-cytochrome b5 reductase 1 (EC 1.6.2.2) (Microsomal cytochrome b reductase) (P35) (reversible) (No2), encoded by A0A0A8L427_9SACH.
- 1.3889e-06 prot_A0A0A8L0B7 [cytoplasm] + pmet_r_4197_REV [mitochondrion] => NADH [mitochondrion] + 2 Ferricytochrome b5 [mitochondrion]. NADH-cytochrome b5 reductase 1 (EC 1.6.2.2) (Microsomal cytochrome b reductase) (P35) (reversible) (No3), encoded by A0A0A8L0B7_9SACH.
- => prot_A0A0A8L0D5 in the cytoplasm. prot_A0A0A8L0D5_exchange, encoded by A0A0A8L0D5_9SACH.
- => prot_A0A0A8L0F8 in the cytoplasm. prot_A0A0A8L0F8_exchange, encoded by A0A0A8L0F8_9SACH.
- => prot_A0A0A8L0H2 in the cytoplasm. prot_A0A0A8L0H2_exchange, encoded by A0A0A8L0H2_9SACH.
- => prot_A0A0A8L0J2 in the cytoplasm. prot_A0A0A8L0J2_exchange, encoded by A0A0A8L0J2_9SACH.
- => prot_A0A0A8L0K0 in the cytoplasm. prot_A0A0A8L0K0_exchange, encoded by A0A0A8L0K0_9SACH.
- => prot_A0A0A8L0K4 in the cytoplasm. prot_A0A0A8L0K4_exchange, encoded by A0A0A8L0K4_9SACH.
- => prot_A0A0A8L0V6 in the cytoplasm. prot_A0A0A8L0V6_exchange, encoded by A0A0A8L0V6_9SACH.
- => prot_A0A0A8L0X1 in the cytoplasm. prot_A0A0A8L0X1_exchange, encoded by A0A0A8L0X1_9SACH.
- => prot_A0A0A8L0Z3 in the cytoplasm. prot_A0A0A8L0Z3_exchange, encoded by A0A0A8L0Z3_9SACH.
- => prot_A0A0A8L0Z6 in the cytoplasm. prot_A0A0A8L0Z6_exchange, encoded by A0A0A8L0Z6_9SACH.
- => prot_A0A0A8L0Z7 in the cytoplasm. prot_A0A0A8L0Z7_exchange, encoded by A0A0A8L0Z7_9SACH.
- => prot_A0A0A8L125 in the cytoplasm. prot_A0A0A8L125_exchange, encoded by A0A0A8L125_9SACH.
- => prot_A0A0A8L135 in the cytoplasm. prot_A0A0A8L135_exchange, encoded by A0A0A8L135_9SACH.
- => prot_A0A0A8L1B3 in the cytoplasm. prot_A0A0A8L1B3_exchange, encoded by A0A0A8L1B3_9SACH.
- => prot_A0A0A8L1B5 in the cytoplasm. prot_A0A0A8L1B5_exchange, encoded by A0A0A8L1B5_9SACH.
- => prot_A0A0A8L1E0 in the cytoplasm. prot_A0A0A8L1E0_exchange, encoded by A0A0A8L1E0_9SACH.
- => prot_A0A0A8L1F3 in the cytoplasm. prot_A0A0A8L1F3_exchange, encoded by A0A0A8L1F3_9SACH.
- => prot_A0A0A8L1M3 in the cytoplasm. prot_A0A0A8L1M3_exchange, encoded by A0A0A8L1M3_9SACH.
- pmet_r_0073 + 7.3099e-06 prot_A0A0A8L1M3 => 2 H+ + myo-inositol hexakisphosphate + phosphate in the cytoplasm. 4PP-IP5 depyrophosphorylation to IP6 (No1), encoded by A0A0A8L1M3_9SACH.
- myo-inositol hexakisphosphate [cytoplasm] => myo-inositol hexakisphosphate [nucleus]. inositol hexakisphosphate transport, no gene assigned.
- myo-inositol hexakisphosphate [nucleus] => myo-inositol hexakisphosphate [cytoplasm]. inositol hexakisphosphate transport (reversible), no gene assigned.
- myo-inositol hexakisphosphate [cytoplasm] => myo-inositol hexakisphosphate [extracellular]. myo-inositol phosphate transport via diffusion (extracellular to periplasm) (reversible), no gene assigned. NOTES: added after the Biolog update (PR #149); seed:rxn08925;myo-inositol hexakisphosphate_P Source
- myo-inositol hexakisphosphate [extracellular] => myo-inositol hexakisphosphate [cytoplasm]. myo-inositol phosphate transport via diffusion (extracellular to periplasm), no gene assigned. NOTES: added after the Biolog update (PR #149); seed:rxn08925;myo-inositol hexakisphosphate_P Source
- 2 H+ + myo-inositol hexakisphosphate + phosphate => pmet_r_0073_REV in the cytoplasm. 4PP-IP5 depyrophosphorylation to IP6 (reversible) (arm), encoded by A0A0A8L1M3_9SACH or A0A0A8LDE1_9SACH.
- 7.3099e-06 prot_A0A0A8L1M3 + pmet_r_0073_REV => 4-diphospho-1D-myo-inositol pentakisphosphate + H2O in the cytoplasm. 4PP-IP5 depyrophosphorylation to IP6 (reversible) (No1), encoded by A0A0A8L1M3_9SACH.
- 4-diphospho-1D-myo-inositol pentakisphosphate + H2O => pmet_r_0073 in the cytoplasm. 4PP-IP5 depyrophosphorylation to IP6 (arm), encoded by A0A0A8L1M3_9SACH or A0A0A8LDE1_9SACH.
- pmet_r_0073 + 7.3099e-06 prot_A0A0A8LDE1 => 2 H+ + myo-inositol hexakisphosphate + phosphate in the cytoplasm. 4PP-IP5 depyrophosphorylation to IP6 (No2), encoded by A0A0A8LDE1_9SACH.
- 2 H+ + myo-inositol hexakisphosphate + phosphate => pmet_r_0092_REV in the cytoplasm. 6PP-IP5 depyrophosphorylation to IP6 (reversible) (arm), encoded by A0A0A8L1M3_9SACH or A0A0A8LDE1_9SACH.
- 7.3099e-06 prot_A0A0A8L1M3 + pmet_r_0092_REV => 6-diphospho-1D-myo-inositol pentakisphosphate + H2O in the cytoplasm. 6PP-IP5 depyrophosphorylation to IP6 (reversible) (No1), encoded by A0A0A8L1M3_9SACH.
- 6-diphospho-1D-myo-inositol pentakisphosphate + H2O => pmet_r_0092 in the cytoplasm. 6PP-IP5 depyrophosphorylation to IP6 (arm), encoded by A0A0A8L1M3_9SACH or A0A0A8LDE1_9SACH.
- 7.3099e-06 prot_A0A0A8L1M3 + pmet_r_0092 => 2 H+ + myo-inositol hexakisphosphate + phosphate in the cytoplasm. 6PP-IP5 depyrophosphorylation to IP6 (No1), encoded by A0A0A8L1M3_9SACH.
- 7.3099e-06 prot_A0A0A8LDE1 + pmet_r_0092 => 2 H+ + myo-inositol hexakisphosphate + phosphate in the cytoplasm. 6PP-IP5 depyrophosphorylation to IP6 (No2), encoded by A0A0A8LDE1_9SACH.
- 7.3099e-06 prot_A0A0A8LDE1 + pmet_r_0092_REV => 6-diphospho-1D-myo-inositol pentakisphosphate + H2O in the cytoplasm. 6PP-IP5 depyrophosphorylation to IP6 (reversible) (No2), encoded by A0A0A8LDE1_9SACH.
- 7.3099e-06 prot_A0A0A8LDE1 + pmet_r_0073_REV => 4-diphospho-1D-myo-inositol pentakisphosphate + H2O in the cytoplasm. 4PP-IP5 depyrophosphorylation to IP6 (reversible) (No2), encoded by A0A0A8LDE1_9SACH.
- 5-diphospho-1D-myo-inositol pentakisphosphate + 2 H+ + phosphate + 7.3099e-06 prot_A0A0A8L1M3 => 4,5-bis(diphospho)-1D-myo-inositol tetrakisphosphate + H2O in the cytoplasm. 5PP-IP5 pyrophosphorylation to 4,5-PP2-IP4 (No1), encoded by A0A0A8L1M3_9SACH.
- 4,5-bis(diphospho)-1D-myo-inositol tetrakisphosphate + H2O + 7.3099e-06 prot_A0A0A8L1M3 => 5-diphospho-1D-myo-inositol pentakisphosphate + 2 H+ + phosphate in the cytoplasm. 5PP-IP5 pyrophosphorylation to 4,5-PP2-IP4 (reversible) (No1), encoded by A0A0A8L1M3_9SACH.
- 5-diphospho-1D-myo-inositol pentakisphosphate + H2O => 2 H+ + myo-inositol hexakisphosphate + phosphate in the cytoplasm. 5-diphosphoinositol-1,2,3,4,6-pentakisphosphate diphosphohydrolase (EC 3.6.1.52, 3.6.1.60), encoded by A0A0A8LDE1_9SACH.
- 5-diphospho-1D-myo-inositol pentakisphosphate + 2 H+ + phosphate + 7.3099e-06 prot_A0A0A8L1M3 => 5,6-bis(diphospho)-1D-myo-inositol tetrakisphosphate + H2O in the cytoplasm. 5PP-IP5 pyrophosphorylation to 5,6-PP2-IP4 (No1), encoded by A0A0A8L1M3_9SACH.
- 5,6-bis(diphospho)-1D-myo-inositol tetrakisphosphate + 3 H2O => 6 H+ + myo-inositol 1,3,4,5,6-pentakisphosphate + 3 phosphate in the cytoplasm. diphosphoinositol-1,3,4,6-tetrakisphosphate diphosphohydrolase (EC 3.6.1.52, 3.6.1.60), encoded by A0A0A8LDE1_9SACH.
- myo-inositol 1,3,4,5,6-pentakisphosphate [cytoplasm] => myo-inositol 1,3,4,5,6-pentakisphosphate [nucleus]. 1D-myo-inositol 1,3,4,5,6-pentakisphosphate diffusion, no gene assigned.
- myo-inositol 1,3,4,5,6-pentakisphosphate [nucleus] => myo-inositol 1,3,4,5,6-pentakisphosphate [cytoplasm]. 1D-myo-inositol 1,3,4,5,6-pentakisphosphate diffusion (reversible), no gene assigned.
- 5,6-bis(diphospho)-1D-myo-inositol tetrakisphosphate + H2O + 7.3099e-06 prot_A0A0A8L1M3 => 5-diphospho-1D-myo-inositol pentakisphosphate + 2 H+ + phosphate in the cytoplasm. 5PP-IP5 pyrophosphorylation to 5,6-PP2-IP4 (reversible) (No1), encoded by A0A0A8L1M3_9SACH.
- => prot_A0A0A8L1M7 in the cytoplasm. prot_A0A0A8L1M7_exchange, encoded by A0A0A8L1M7_9SACH.
- pmet_r_0043 + 1.3643e-05 prot_A0A0A8L1M7 => 3-hexaprenyl-4,5-dihydroxybenzoic acid in the cytoplasm. 3-hexaprenyl-4,5-dihydroxybenzoate hydroxylase (No2), encoded by A0A0A8L1M7_9SACH.
- 3-hexaprenyl-4,5-dihydroxybenzoic acid [cytoplasm] => 3-hexaprenyl-4,5-dihydroxybenzoic acid [mitochondrion]. 3-hexaprenyl-4,5-dihydroxybenzoate transport, no gene assigned.
- 3-hexaprenyl-4,5-dihydroxybenzoic acid [mitochondrion] => 3-hexaprenyl-4,5-dihydroxybenzoic acid [cytoplasm]. 3-hexaprenyl-4,5-dihydroxybenzoate transport (reversible), no gene assigned.
- => prot_A0A0A8L1N1 in the cytoplasm. prot_A0A0A8L1N1_exchange, encoded by A0A0A8L1N1_9SACH.
- => prot_A0A0A8L1Q0 in the cytoplasm. prot_A0A0A8L1Q0_exchange, encoded by A0A0A8L1Q0_9SACH.
- => prot_A0A0A8L1Q5 in the cytoplasm. prot_A0A0A8L1Q5_exchange, encoded by A0A0A8L1Q5_9SACH.
- => prot_A0A0A8L1S7 in the cytoplasm. prot_A0A0A8L1S7_exchange, encoded by A0A0A8L1S7_9SACH.
- 1.8057e-09 prot_A0A0A8L1S7 + pmet_r_4403 => diphosphate + phosphate in the cytoplasm. Triphosphate phosphohydrolase (No2), encoded by A0A0A8L1S7_9SACH.
- => prot_A0A0A8L1V2 in the cytoplasm. prot_A0A0A8L1V2_exchange, encoded by A0A0A8L1V2_9SACH.
- => prot_A0A0A8L1W9 in the cytoplasm. prot_A0A0A8L1W9_exchange, encoded by A0A0A8L1W9_9SACH.
- 1.8057e-09 prot_A0A0A8L1W9 + pmet_r_4403 => diphosphate + phosphate in the cytoplasm. Triphosphate phosphohydrolase (No1), encoded by A0A0A8L1W9_9SACH.
- => prot_A0A0A8L212 in the cytoplasm. prot_A0A0A8L212_exchange, encoded by A0A0A8L212_9SACH.
- => prot_A0A0A8L216 in the cytoplasm. prot_A0A0A8L216_exchange, encoded by A0A0A8L216_9SACH.
- => prot_A0A0A8L222 in the cytoplasm. prot_A0A0A8L222_exchange, encoded by A0A0A8L222_9SACH.
- => prot_A0A0A8L236 in the cytoplasm. prot_A0A0A8L236_exchange, encoded by A0A0A8L236_9SACH.
- => prot_A0A0A8L256 in the cytoplasm. prot_A0A0A8L256_exchange, encoded by A0A0A8L256_9SACH.
- => prot_A0A0A8L261 in the cytoplasm. prot_A0A0A8L261_exchange, encoded by A0A0A8L261_9SACH.
- => prot_A0A0A8L290 in the cytoplasm. prot_A0A0A8L290_exchange, encoded by A0A0A8L290_9SACH.
- => prot_A0A0A8L294 in the cytoplasm. prot_A0A0A8L294_exchange, encoded by A0A0A8L294_9SACH.
- => prot_A0A0A8L2A1 in the cytoplasm. prot_A0A0A8L2A1_exchange, encoded by A0A0A8L2A1_9SACH.
- => prot_A0A0A8L2A6 in the cytoplasm. prot_A0A0A8L2A6_exchange, encoded by A0A0A8L2A6_9SACH.
- alpha-D-Glucose 6-phosphate + 1.4245e-07 prot_A0A0A8L2A6 => beta-D-Glucose 6-phosphate in the cytoplasm. alpha-D-Glucose 6-phosphate ketol-isomerase (No1), encoded by A0A0A8L2A6_9SACH.
- beta-D-Glucose 6-phosphate + 6.2282e-07 prot_A0A0A8L2A6 => alpha-D-Glucose 6-phosphate in the cytoplasm. alpha-D-Glucose 6-phosphate ketol-isomerase (reversible) (No1), encoded by A0A0A8L2A6_9SACH.
- => prot_A0A0A8L2A9 in the cytoplasm. prot_A0A0A8L2A9_exchange, encoded by A0A0A8L2A9_9SACH.
- => prot_A0A0A8L2F1 in the cytoplasm. prot_A0A0A8L2F1_exchange, encoded by A0A0A8L2F1_9SACH.
- => prot_A0A0A8L2F8 in the cytoplasm. prot_A0A0A8L2F8_exchange, encoded by A0A0A8L2F8_9SACH.
- => prot_A0A0A8L2H0 in the cytoplasm. prot_A0A0A8L2H0_exchange, encoded by A0A0A8L2H0_9SACH.
- => prot_A0A0A8L2H2 in the cytoplasm. prot_A0A0A8L2H2_exchange, encoded by A0A0A8L2H2_9SACH.
- => prot_A0A0A8L2H4 in the cytoplasm. prot_A0A0A8L2H4_exchange, encoded by A0A0A8L2H4_9SACH.
- => prot_A0A0A8L2I1 in the cytoplasm. prot_A0A0A8L2I1_exchange, encoded by A0A0A8L2I1_9SACH.
- pmet_r_3813 [endoplasmic reticulum membrane] + 1.0288e-10 prot_A0A0A8L2I1 [cytoplasm] => phosphatidyl-L-serine (1-16:0, 2-16:1) [Golgi membrane]. phosphatidyl-L-serine (1-16:0, 2-16:1) transport, ER membrane-Golgi membrane (No1), encoded by A0A0A8L2I1_9SACH.
- phosphatidyl-L-serine (1-16:0, 2-16:1) => pmet_r_3813_REV in the Golgi membrane. phosphatidyl-L-serine (1-16:0, 2-16:1) transport, ER membrane-Golgi membrane (reversible) (arm), encoded by A0A0A8L2I1_9SACH or A0A0A8L7K4_9SACH.
- 1.0288e-10 prot_A0A0A8L2I1 [cytoplasm] + pmet_r_3813_REV [Golgi membrane] => phosphatidyl-L-serine (1-16:0, 2-16:1) [endoplasmic reticulum membrane]. phosphatidyl-L-serine (1-16:0, 2-16:1) transport, ER membrane-Golgi membrane (reversible) (No1), encoded by A0A0A8L2I1_9SACH.
- phosphatidyl-L-serine (1-16:0, 2-16:1) [endoplasmic reticulum membrane] => 0.733964 phosphatidyl-L-serine backbone [endoplasmic reticulum membrane] + 0.256429 C16:0 chain [cytoplasm] + 0.254413 C16:1 chain [cytoplasm]. phosphatidyl-L-serine (1-16:0, 2-16:1) [endoplasmic reticulum membrane] SLIME rxn, no gene assigned. NOTES: pseudo-reaction part of the SLIMEr formalism (PR #112); units in mg/gDWh
- phosphatidyl-L-serine backbone [endoplasmic reticulum membrane] => phosphatidyl-L-serine backbone [cytoplasm]. phosphatidyl-L-serine transport, ER membrane-cytoplasm, no gene assigned. NOTES: pseudo-reaction part of the SLIMEr formalism (PR #112); units in mg/gDWh
- phosphatidyl-L-serine backbone [cytoplasm] => phosphatidyl-L-serine backbone [endoplasmic reticulum membrane]. phosphatidyl-L-serine transport, ER membrane-cytoplasm (reversible), no gene assigned. NOTES: pseudo-reaction part of the SLIMEr formalism (PR #112); units in mg/gDWh
- phosphatidyl-L-serine (1-16:0, 2-16:1) [endoplasmic reticulum membrane] => phosphatidyl-L-serine (1-16:0, 2-16:1) [mitochondrial membrane]. phosphatidyl-L-serine (1-16:0, 2-16:1) transport, ER membrane-mitochondrial membrane, no gene assigned.
- phosphatidyl-L-serine (1-16:0, 2-16:1) [mitochondrial membrane] => phosphatidyl-L-serine (1-16:0, 2-16:1) [endoplasmic reticulum membrane]. phosphatidyl-L-serine (1-16:0, 2-16:1) transport, ER membrane-mitochondrial membrane (reversible), no gene assigned.
- phosphatidyl-L-serine (1-16:0, 2-16:1) [endoplasmic reticulum membrane] => phosphatidyl-L-serine (1-16:0, 2-16:1) [vacuolar membrane]. phosphatidyl-L-serine (1-16:0, 2-16:1) transport, ER membrane-vacuolar membrane, no gene assigned.
- phosphatidyl-L-serine (1-16:0, 2-16:1) [vacuolar membrane] => phosphatidyl-L-serine (1-16:0, 2-16:1) [endoplasmic reticulum membrane]. phosphatidyl-L-serine (1-16:0, 2-16:1) transport, ER membrane-vacuolar membrane (reversible), no gene assigned.
- phosphatidyl-L-serine (1-16:0, 2-16:1) => pmet_r_3813 in the endoplasmic reticulum membrane. phosphatidyl-L-serine (1-16:0, 2-16:1) transport, ER membrane-Golgi membrane (arm), encoded by A0A0A8L2I1_9SACH or A0A0A8L7K4_9SACH.
- pmet_r_3813 [endoplasmic reticulum membrane] + 1.0288e-10 prot_A0A0A8L7K4 [cytoplasm] => phosphatidyl-L-serine (1-16:0, 2-16:1) [Golgi membrane]. phosphatidyl-L-serine (1-16:0, 2-16:1) transport, ER membrane-Golgi membrane (No2), encoded by A0A0A8L7K4_9SACH.
- phosphatidyl-L-serine (1-16:0, 2-16:1) [endoplasmic reticulum membrane] + 1.0288e-10 prot_A0A0A8L2I1 [cytoplasm] => phosphatidyl-L-serine (1-16:0, 2-16:1) [cell envelope]. phosphatidyl-L-serine (1-16:0, 2-16:1) transport, ER membrane-cell envelope (No1), encoded by A0A0A8L2I1_9SACH.
- phosphatidyl-L-serine (1-16:0, 2-16:1) [cell envelope] + 1.0288e-10 prot_A0A0A8L2I1 [cytoplasm] => phosphatidyl-L-serine (1-16:0, 2-16:1) [endoplasmic reticulum membrane]. phosphatidyl-L-serine (1-16:0, 2-16:1) transport, ER membrane-cell envelope (reversible) (No1), encoded by A0A0A8L2I1_9SACH.
- 1.0288e-10 prot_A0A0A8L7K4 [cytoplasm] + pmet_r_3813_REV [Golgi membrane] => phosphatidyl-L-serine (1-16:0, 2-16:1) [endoplasmic reticulum membrane]. phosphatidyl-L-serine (1-16:0, 2-16:1) transport, ER membrane-Golgi membrane (reversible) (No2), encoded by A0A0A8L7K4_9SACH.
- 1.0288e-10 prot_A0A0A8L2I1 [cytoplasm] + pmet_r_3814 [endoplasmic reticulum membrane] => phosphatidyl-L-serine (1-16:1, 2-16:1) [Golgi membrane]. phosphatidyl-L-serine (1-16:1, 2-16:1) transport, ER membrane-Golgi membrane (No1), encoded by A0A0A8L2I1_9SACH.
- phosphatidyl-L-serine (1-16:1, 2-16:1) => pmet_r_3814_REV in the Golgi membrane. phosphatidyl-L-serine (1-16:1, 2-16:1) transport, ER membrane-Golgi membrane (reversible) (arm), encoded by A0A0A8L2I1_9SACH or A0A0A8L7K4_9SACH.
- 1.0288e-10 prot_A0A0A8L2I1 [cytoplasm] + pmet_r_3814_REV [Golgi membrane] => phosphatidyl-L-serine (1-16:1, 2-16:1) [endoplasmic reticulum membrane]. phosphatidyl-L-serine (1-16:1, 2-16:1) transport, ER membrane-Golgi membrane (reversible) (No1), encoded by A0A0A8L2I1_9SACH.
- phosphatidyl-L-serine (1-16:1, 2-16:1) [endoplasmic reticulum membrane] => 0.731948 phosphatidyl-L-serine backbone [endoplasmic reticulum membrane] + 0.508826 C16:1 chain [cytoplasm]. phosphatidyl-L-serine (1-16:1, 2-16:1) [endoplasmic reticulum membrane] SLIME rxn, no gene assigned. NOTES: pseudo-reaction part of the SLIMEr formalism (PR #112); units in mg/gDWh
- phosphatidyl-L-serine (1-16:1, 2-16:1) [endoplasmic reticulum membrane] => phosphatidyl-L-serine (1-16:1, 2-16:1) [mitochondrial membrane]. phosphatidyl-L-serine (1-16:1, 2-16:1) transport, ER membrane-mitochondrial membrane, no gene assigned.
- phosphatidyl-L-serine (1-16:1, 2-16:1) [mitochondrial membrane] => phosphatidyl-L-serine (1-16:1, 2-16:1) [endoplasmic reticulum membrane]. phosphatidyl-L-serine (1-16:1, 2-16:1) transport, ER membrane-mitochondrial membrane (reversible), no gene assigned.
- phosphatidyl-L-serine (1-16:1, 2-16:1) [endoplasmic reticulum membrane] => phosphatidyl-L-serine (1-16:1, 2-16:1) [vacuolar membrane]. phosphatidyl-L-serine (1-16:1, 2-16:1) transport, ER membrane-vacuolar membrane, no gene assigned.
- phosphatidyl-L-serine (1-16:1, 2-16:1) [vacuolar membrane] => phosphatidyl-L-serine (1-16:1, 2-16:1) [endoplasmic reticulum membrane]. phosphatidyl-L-serine (1-16:1, 2-16:1) transport, ER membrane-vacuolar membrane (reversible), no gene assigned.
- phosphatidyl-L-serine (1-16:1, 2-16:1) => pmet_r_3814 in the endoplasmic reticulum membrane. phosphatidyl-L-serine (1-16:1, 2-16:1) transport, ER membrane-Golgi membrane (arm), encoded by A0A0A8L2I1_9SACH or A0A0A8L7K4_9SACH.
- 1.0288e-10 prot_A0A0A8L7K4 [cytoplasm] + pmet_r_3814 [endoplasmic reticulum membrane] => phosphatidyl-L-serine (1-16:1, 2-16:1) [Golgi membrane]. phosphatidyl-L-serine (1-16:1, 2-16:1) transport, ER membrane-Golgi membrane (No2), encoded by A0A0A8L7K4_9SACH.
- phosphatidyl-L-serine (1-16:1, 2-16:1) [endoplasmic reticulum membrane] + 1.0288e-10 prot_A0A0A8L2I1 [cytoplasm] => phosphatidyl-L-serine (1-16:1, 2-16:1) [cell envelope]. phosphatidyl-L-serine (1-16:1, 2-16:1) transport, ER membrane-cell envelope (No1), encoded by A0A0A8L2I1_9SACH.
- phosphatidyl-L-serine (1-16:1, 2-16:1) [cell envelope] + 1.0288e-10 prot_A0A0A8L2I1 [cytoplasm] => phosphatidyl-L-serine (1-16:1, 2-16:1) [endoplasmic reticulum membrane]. phosphatidyl-L-serine (1-16:1, 2-16:1) transport, ER membrane-cell envelope (reversible) (No1), encoded by A0A0A8L2I1_9SACH.
- 1.0288e-10 prot_A0A0A8L7K4 [cytoplasm] + pmet_r_3814_REV [Golgi membrane] => phosphatidyl-L-serine (1-16:1, 2-16:1) [endoplasmic reticulum membrane]. phosphatidyl-L-serine (1-16:1, 2-16:1) transport, ER membrane-Golgi membrane (reversible) (No2), encoded by A0A0A8L7K4_9SACH.
- 1.0288e-10 prot_A0A0A8L2I1 [cytoplasm] + pmet_r_3815 [endoplasmic reticulum membrane] => phosphatidyl-L-serine (1-18:0, 2-16:1) [Golgi membrane]. phosphatidyl-L-serine (1-18:0, 2-16:1) transport, ER membrane-Golgi membrane (No1), encoded by A0A0A8L2I1_9SACH.
- phosphatidyl-L-serine (1-18:0, 2-16:1) => pmet_r_3815_REV in the Golgi membrane. phosphatidyl-L-serine (1-18:0, 2-16:1) transport, ER membrane-Golgi membrane (reversible) (arm), encoded by A0A0A8L2I1_9SACH or A0A0A8L7K4_9SACH.
- 1.0288e-10 prot_A0A0A8L2I1 [cytoplasm] + pmet_r_3815_REV [Golgi membrane] => phosphatidyl-L-serine (1-18:0, 2-16:1) [endoplasmic reticulum membrane]. phosphatidyl-L-serine (1-18:0, 2-16:1) transport, ER membrane-Golgi membrane (reversible) (No1), encoded by A0A0A8L2I1_9SACH.
- phosphatidyl-L-serine (1-18:0, 2-16:1) [endoplasmic reticulum membrane] => 0.762018 phosphatidyl-L-serine backbone [endoplasmic reticulum membrane] + 0.254413 C16:1 chain [cytoplasm] + 0.284483 C18:0 chain [cytoplasm]. phosphatidyl-L-serine (1-18:0, 2-16:1) [endoplasmic reticulum membrane] SLIME rxn, no gene assigned. NOTES: pseudo-reaction part of the SLIMEr formalism (PR #112); units in mg/gDWh
- phosphatidyl-L-serine (1-18:0, 2-16:1) [endoplasmic reticulum membrane] => phosphatidyl-L-serine (1-18:0, 2-16:1) [mitochondrial membrane]. phosphatidyl-L-serine (1-18:0, 2-16:1) transport, ER membrane-mitochondrial membrane, no gene assigned.
- phosphatidyl-L-serine (1-18:0, 2-16:1) [mitochondrial membrane] => phosphatidyl-L-serine (1-18:0, 2-16:1) [endoplasmic reticulum membrane]. phosphatidyl-L-serine (1-18:0, 2-16:1) transport, ER membrane-mitochondrial membrane (reversible), no gene assigned.
- phosphatidyl-L-serine (1-18:0, 2-16:1) [endoplasmic reticulum membrane] => phosphatidyl-L-serine (1-18:0, 2-16:1) [vacuolar membrane]. phosphatidyl-L-serine (1-18:0, 2-16:1) transport, ER membrane-vacuolar membrane, no gene assigned.
- phosphatidyl-L-serine (1-18:0, 2-16:1) [vacuolar membrane] => phosphatidyl-L-serine (1-18:0, 2-16:1) [endoplasmic reticulum membrane]. phosphatidyl-L-serine (1-18:0, 2-16:1) transport, ER membrane-vacuolar membrane (reversible), no gene assigned.
- phosphatidyl-L-serine (1-18:0, 2-16:1) => pmet_r_3815 in the endoplasmic reticulum membrane. phosphatidyl-L-serine (1-18:0, 2-16:1) transport, ER membrane-Golgi membrane (arm), encoded by A0A0A8L2I1_9SACH or A0A0A8L7K4_9SACH.
- 1.0288e-10 prot_A0A0A8L7K4 [cytoplasm] + pmet_r_3815 [endoplasmic reticulum membrane] => phosphatidyl-L-serine (1-18:0, 2-16:1) [Golgi membrane]. phosphatidyl-L-serine (1-18:0, 2-16:1) transport, ER membrane-Golgi membrane (No2), encoded by A0A0A8L7K4_9SACH.
- phosphatidyl-L-serine (1-18:0, 2-16:1) [endoplasmic reticulum membrane] + 1.0288e-10 prot_A0A0A8L2I1 [cytoplasm] => phosphatidyl-L-serine (1-18:0, 2-16:1) [cell envelope]. phosphatidyl-L-serine (1-18:0, 2-16:1) transport, ER membrane-cell envelope (No1), encoded by A0A0A8L2I1_9SACH.
- phosphatidyl-L-serine (1-18:0, 2-16:1) [cell envelope] + 1.0288e-10 prot_A0A0A8L2I1 [cytoplasm] => phosphatidyl-L-serine (1-18:0, 2-16:1) [endoplasmic reticulum membrane]. phosphatidyl-L-serine (1-18:0, 2-16:1) transport, ER membrane-cell envelope (reversible) (No1), encoded by A0A0A8L2I1_9SACH.
- 1.0288e-10 prot_A0A0A8L7K4 [cytoplasm] + pmet_r_3815_REV [Golgi membrane] => phosphatidyl-L-serine (1-18:0, 2-16:1) [endoplasmic reticulum membrane]. phosphatidyl-L-serine (1-18:0, 2-16:1) transport, ER membrane-Golgi membrane (reversible) (No2), encoded by A0A0A8L7K4_9SACH.
- 1.0288e-10 prot_A0A0A8L2I1 [cytoplasm] + pmet_r_3816 [endoplasmic reticulum membrane] => phosphatidyl-L-serine (1-18:1, 2-16:1) [Golgi membrane]. phosphatidyl-L-serine (1-18:1, 2-16:1) transport, ER membrane-Golgi membrane (No1), encoded by A0A0A8L2I1_9SACH.
- phosphatidyl-L-serine (1-18:1, 2-16:1) => pmet_r_3816_REV in the Golgi membrane. phosphatidyl-L-serine (1-18:1, 2-16:1) transport, ER membrane-Golgi membrane (reversible) (arm), encoded by A0A0A8L2I1_9SACH or A0A0A8L7K4_9SACH.
- 1.0288e-10 prot_A0A0A8L2I1 [cytoplasm] + pmet_r_3816_REV [Golgi membrane] => phosphatidyl-L-serine (1-18:1, 2-16:1) [endoplasmic reticulum membrane]. phosphatidyl-L-serine (1-18:1, 2-16:1) transport, ER membrane-Golgi membrane (reversible) (No1), encoded by A0A0A8L2I1_9SACH.
- phosphatidyl-L-serine (1-18:1, 2-16:1) [endoplasmic reticulum membrane] => 0.760002 phosphatidyl-L-serine backbone [endoplasmic reticulum membrane] + 0.254413 C16:1 chain [cytoplasm] + 0.282467 C18:1 chain [cytoplasm]. phosphatidyl-L-serine (1-18:1, 2-16:1) [endoplasmic reticulum membrane] SLIME rxn, no gene assigned. NOTES: pseudo-reaction part of the SLIMEr formalism (PR #112); units in mg/gDWh
- phosphatidyl-L-serine (1-18:1, 2-16:1) [endoplasmic reticulum membrane] => phosphatidyl-L-serine (1-18:1, 2-16:1) [mitochondrial membrane]. phosphatidyl-L-serine (1-18:1, 2-16:1) transport, ER membrane-mitochondrial membrane, no gene assigned.
- phosphatidyl-L-serine (1-18:1, 2-16:1) [mitochondrial membrane] => phosphatidyl-L-serine (1-18:1, 2-16:1) [endoplasmic reticulum membrane]. phosphatidyl-L-serine (1-18:1, 2-16:1) transport, ER membrane-mitochondrial membrane (reversible), no gene assigned.
- phosphatidyl-L-serine (1-18:1, 2-16:1) [endoplasmic reticulum membrane] => phosphatidyl-L-serine (1-18:1, 2-16:1) [vacuolar membrane]. phosphatidyl-L-serine (1-18:1, 2-16:1) transport, ER membrane-vacuolar membrane, no gene assigned.
- phosphatidyl-L-serine (1-18:1, 2-16:1) [vacuolar membrane] => phosphatidyl-L-serine (1-18:1, 2-16:1) [endoplasmic reticulum membrane]. phosphatidyl-L-serine (1-18:1, 2-16:1) transport, ER membrane-vacuolar membrane (reversible), no gene assigned.
- phosphatidyl-L-serine (1-18:1, 2-16:1) => pmet_r_3816 in the endoplasmic reticulum membrane. phosphatidyl-L-serine (1-18:1, 2-16:1) transport, ER membrane-Golgi membrane (arm), encoded by A0A0A8L2I1_9SACH or A0A0A8L7K4_9SACH.
- 1.0288e-10 prot_A0A0A8L7K4 [cytoplasm] + pmet_r_3816 [endoplasmic reticulum membrane] => phosphatidyl-L-serine (1-18:1, 2-16:1) [Golgi membrane]. phosphatidyl-L-serine (1-18:1, 2-16:1) transport, ER membrane-Golgi membrane (No2), encoded by A0A0A8L7K4_9SACH.
- phosphatidyl-L-serine (1-18:1, 2-16:1) [endoplasmic reticulum membrane] + 1.0288e-10 prot_A0A0A8L2I1 [cytoplasm] => phosphatidyl-L-serine (1-18:1, 2-16:1) [cell envelope]. phosphatidyl-L-serine (1-18:1, 2-16:1) transport, ER membrane-cell envelope (No1), encoded by A0A0A8L2I1_9SACH.
- phosphatidyl-L-serine (1-18:1, 2-16:1) [cell envelope] + 1.0288e-10 prot_A0A0A8L2I1 [cytoplasm] => phosphatidyl-L-serine (1-18:1, 2-16:1) [endoplasmic reticulum membrane]. phosphatidyl-L-serine (1-18:1, 2-16:1) transport, ER membrane-cell envelope (reversible) (No1), encoded by A0A0A8L2I1_9SACH.
- 1.0288e-10 prot_A0A0A8L7K4 [cytoplasm] + pmet_r_3816_REV [Golgi membrane] => phosphatidyl-L-serine (1-18:1, 2-16:1) [endoplasmic reticulum membrane]. phosphatidyl-L-serine (1-18:1, 2-16:1) transport, ER membrane-Golgi membrane (reversible) (No2), encoded by A0A0A8L7K4_9SACH.
- 1.0288e-10 prot_A0A0A8L2I1 [cytoplasm] + pmet_r_3817 [endoplasmic reticulum membrane] => phosphatidyl-L-serine (1-16:0, 2-18:1) [Golgi membrane]. phosphatidyl-L-serine (1-16:0, 2-18:1) transport, ER membrane-Golgi membrane (No1), encoded by A0A0A8L2I1_9SACH.
- phosphatidyl-L-serine (1-16:0, 2-18:1) => pmet_r_3817_REV in the Golgi membrane. phosphatidyl-L-serine (1-16:0, 2-18:1) transport, ER membrane-Golgi membrane (reversible) (arm), encoded by A0A0A8L2I1_9SACH or A0A0A8L7K4_9SACH.
- 1.0288e-10 prot_A0A0A8L2I1 [cytoplasm] + pmet_r_3817_REV [Golgi membrane] => phosphatidyl-L-serine (1-16:0, 2-18:1) [endoplasmic reticulum membrane]. phosphatidyl-L-serine (1-16:0, 2-18:1) transport, ER membrane-Golgi membrane (reversible) (No1), encoded by A0A0A8L2I1_9SACH.
- phosphatidyl-L-serine (1-16:0, 2-18:1) [endoplasmic reticulum membrane] => 0.762018 phosphatidyl-L-serine backbone [endoplasmic reticulum membrane] + 0.256429 C16:0 chain [cytoplasm] + 0.282467 C18:1 chain [cytoplasm]. phosphatidyl-L-serine (1-16:0, 2-18:1) [endoplasmic reticulum membrane] SLIME rxn, no gene assigned. NOTES: pseudo-reaction part of the SLIMEr formalism (PR #112); units in mg/gDWh
- phosphatidyl-L-serine (1-16:0, 2-18:1) [endoplasmic reticulum membrane] => phosphatidyl-L-serine (1-16:0, 2-18:1) [mitochondrial membrane]. phosphatidyl-L-serine (1-16:0, 2-18:1) transport, ER membrane-mitochondrial membrane, no gene assigned.
- phosphatidyl-L-serine (1-16:0, 2-18:1) [mitochondrial membrane] => phosphatidyl-L-serine (1-16:0, 2-18:1) [endoplasmic reticulum membrane]. phosphatidyl-L-serine (1-16:0, 2-18:1) transport, ER membrane-mitochondrial membrane (reversible), no gene assigned.
- phosphatidyl-L-serine (1-16:0, 2-18:1) [endoplasmic reticulum membrane] => phosphatidyl-L-serine (1-16:0, 2-18:1) [vacuolar membrane]. phosphatidyl-L-serine (1-16:0, 2-18:1) transport, ER membrane-vacuolar membrane, no gene assigned.
- phosphatidyl-L-serine (1-16:0, 2-18:1) [vacuolar membrane] => phosphatidyl-L-serine (1-16:0, 2-18:1) [endoplasmic reticulum membrane]. phosphatidyl-L-serine (1-16:0, 2-18:1) transport, ER membrane-vacuolar membrane (reversible), no gene assigned.